Lactobacillus plantarum strain CIP104448 (Tjmoutinho/Lactobacillus): Phenylalanine metabolism
Organism: Lactiplantibacillus plantarum
3 reactions and 4 genes.
The model file names no subsystems; reactions are grouped by the subsystem or pathway that their identifiers have in BiGG, VMH, KEGG or MetaCyc, so a group may be only a fragment of its pathway.

- H2O + H+ + 2-Phenylacetamide ⇌ NH3 + PACT in the cytosol. 2-phenylacetamide amidohydrolase (EC 3.5.1.4), encoded by 1590_._145_._peg_._336.
- NAD + CoA + Acetaldehyde ⇌ NADH + Acetyl-CoA + H+ in the cytosol. acetaldehyde:NAD+ oxidoreductase (CoA-acetylating) (EC 1.2.1.10), encoded by 1590_._145_._peg_._2339 or 1590_._145_._peg_._654.
- 2-Oxoglutarate + L-Phenylalanine ⇌ L-Glutamate + Phenylpyruvate in the cytosol. L-Phenylalanine:2-oxoglutarate aminotransferase (EC 2.6.1.1, 2.6.1.5, 2.6.1.57), encoded by 1590_._145_._peg_._1518.

Genes: 1590_._145_._peg_._336, 1590_._145_._peg_._2339, 1590_._145_._peg_._654, 1590_._145_._peg_._1518